# Cardiolipin Biosynthesis CL(i-14:0/a-15:0/i-22:0/a-25:0)[rac] (SMP0418373)

Organism: Mus musculus
Category: Metabolite Pathway / Metabolic

## Description
Cardiolipin (CL) is an important component of the inner mitochondrial membrane where it constitutes about 20% of the total lipid composition. It is essential for the optimal function of numerous enzymes that are involved in mitochondrial energy metabolism (Wikipedia). Cardiolipin biosynthesis occurs mainly in the mitochondria, but there also exists an alternative synthesis route for CDP-diacylglycerol that takes place in the endoplasmic reticulum. This second route may supplement this pathway. All membrane-localized enzymes are coloured dark green in the image. First, dihydroxyacetone phosphate (or glycerone phosphate) from glycolysis is used by the cytosolic enzyme glycerol-3-phosphate dehydrogenase [NAD(+)] to synthesize sn-glycerol 3-phosphate. Second, the mitochondrial outer membrane enzyme glycerol-3-phosphate acyltransferase esterifies an acyl-group to the sn-1 position of sn-glycerol 3-phosphate to form 1-acyl-sn-glycerol 3-phosphate (lysophosphatidic acid or LPA). Third, the enzyme 1-acyl-sn-glycerol-3-phosphate acyltransferase converts LPA into phosphatidic acid (PA or 1,2-diacyl-sn-glycerol 3-phosphate) by esterifying an acyl-group to the sn-2 position of the glycerol backbone. PA is then transferred to the inner mitochondrial membrane to continue cardiolipin synthesis. Fourth, magnesium-dependent phosphatidate cytidylyltransferase catalyzes the conversion of PA into CDP-diacylglycerol. Fifth, CDP-diacylglycerol--glycerol-3-phosphate 3-phosphatidyltransferase synthesizes phosphatidylglycerophosphate (PGP). Sixth, phosphatidylglycerophosphatase and protein-tyrosine phosphatase dephosphorylates PGP to form phosphatidylglycerol (PG). Last, cardiolipin synthase catalyzes the synthesis of cardiolipin by transferring a phosphatidyl group from a second CDP-diacylglycerol to PG. It requires a divalent metal cation cofactor.

## References
PMID 3027100, PMID 3755721, PMID 3015943, PMID 1721057, PMID 16682971, PMID 16141072